Path2Models BMID000000140766: Novobiocin biosynthesis
Organism: Desulfovibrio desulfuricans (strain G20)
2 reactions and 7 genes.
The model assigns no subsystems; reactions are grouped by the KEGG pathway of their KEGG reaction, so a group may be only a fragment of its pathway. Arrows are two-way because the pipeline did not curate directions.

- 2-oxoglutarate + L-tyrosine zwitterion <-> 3-(4-hydroxyphenyl)pyruvate + L-glutamate in the intracellular. L-tyrosine:2-oxoglutarate aminotransferase (EC 2.6.1.1, 2.6.1.5, 2.6.1.57, 2.6.1.9), encoded by Dde_1103 or Dde_3596 or Dde_1453 or MetaCyc_GH1L_530_MONOMER or MetaCyc_GH1L_1189_MONOMER. KEGG R00734.
- prephenate + NAD(+) <-> NADH(2-) + CO(2) + 3-(4-hydroxyphenyl)pyruvate in the intracellular. Prephenate:NAD+ oxidoreductase(decarboxylating) (EC 1.3.1.12, 1.3.1.43, 1.3.1.52), encoded by Dde_3485 or MetaCyc_GH1L_3106_MONOMER. KEGG R01728.

Genes: Dde_1103, Dde_3596, Dde_1453, MetaCyc_GH1L_530_MONOMER, MetaCyc_GH1L_1189_MONOMER, Dde_3485, MetaCyc_GH1L_3106_MONOMER